Reactions with no subsystem in Prevotella sp. UBA630 (metagenomic species pangenome msp_0687) (part 2 of 3)
Subsystem of Gut microbiome atlas model msp_0687, a genome-scale metabolic model of Prevotella sp. UBA630 (metagenomic species pangenome msp_0687). It holds 530 reactions.

reaction | equation | compartment | EC | gene rule | PMID
rxn02132: 7,8-Dihydrobiopterin:NADP+ oxidoreductase | NADP + 7,8-Dihydrobiopterin ⇌ NADPH + H+ + Sepiapterin | cytosol | 1.1.1.153 | - | -
rxn02138: dTDPglucose 4-epimerase | dTDPglucose ⇌ dTDP-galactose | cytosol | 5.1.3.2 | - | -
rxn02187: 2-Acetolactate methylmutase | 2-Oxo-3-hydroxyisovalerate → ALCTT | cytosol | 5.4.99.3, 1.1.1.86 | - | -
rxn02195: 3'-Ribonucleotide phosphohydrolase | H2O + 3'-Ribonucleotide → Phosphate + H+ + Ribonucleoside | cytosol | 3.1.3.6 | - | -
rxn02272: 3beta-Hydroxy-delta5-steroid:NAD+ 3-oxidoreductase | NADH + H+ + 3-Oxo-delta5-steroid → NAD + 3beta-Hydroxy-delta5-steroid | cytosol | 1.1.1.145 | - | -
rxn02386: 17alpha-Hydroxypregnenolone:NADP+ 3-oxidoreductase | NADP + 17alpha-Hydroxypregnenolone ⇌ NADPH + H+ + 17alpha-Hydroxyprogesterone | cytosol | 1.1.1.145, 5.3.3.1 | - | -
rxn02454: Nucleoside-2',3'-cyclic-phosphate 3'-nucleotidohydrolase | H2O + 2',3'-Cyclic nucleotide → Nucleoside 3'-phosphate | cytosol | 3.1.4.16 | - | -
rxn02581: Galactosylglycerol galactohydrolase | H2O + Galactosylglycerol → Glycerol + Galactose | cytosol | 3.2.1.23 | - | -
rxn02822: Digalactosylceramide galactohydrolase | H2O + Digalactosylceramide → Galactose + Cerebroside | cytosol | 3.2.1.22 | - | -
rxn02849: L-Glutaminyl-peptide gamma-gluramyltransferase (cyclizing) | H+ + L-Glutaminyl-peptide → NH3 + 5-Oxoprolyl-peptide | cytosol | 2.3.2.5 | - | -
rxn02875: N-Acetylmuramoyl-Ala amidohydrolase | H2O + N-Acetylmuramoyl-Ala ⇌ L-Alanine + N-Acetyl-D-muramoate | cytosol | 3.5.1.28 | - | -
rxn14346: N-Acetylmuramoyl-Ala amidohydrolase | H2O + N-Acetylmuramoyl-Ala ⇌ L-Alanine + N-Acetylmuramate | cytosol | 3.5.1.28 | - | -
rxn02898: O-Succinylbenzoyl-CoA 1,4-dihydroxy-2-naphthoate-lyase | Succinylbenzoyl-CoA → CoA + 1-4-Dihydroxy-2-naphthoate | cytosol | 4.1.3.36 | - | -
rxn02906: 21-Hydroxypregnenolone:NADP+ 3-oxidoreductase | NADP + 21-Hydroxypregnenolone ⇌ NADPH + H+ + DOC | cytosol | 1.1.1.145, 5.3.3.1 | - | -
rxn02922: Trihexosylceramide N-acetylhexosaminohydrolase | H2O + Globoside → N-Acetyl-D-chondrosamine + Trihexosylceramide | cytosol | 3.2.1.52 | - | -
rxn02936: 3-Phospho-D-erythronate hydro-lyase | 3-Phospho-D-erythronate ⇌ H2O + Phosphoenol-4-deoxy-3-tetrulosonate | cytosol | 4.2.1.11 | - | -
rxn02990: (S)-4-Amino-5-oxopentanoate:NADP+ 5-oxidoreductase | NADP + Phosphate + L-Glutamate1-semialdehyde ⇌ NADPH + L-Glutamyl 1-phosphate | cytosol | 1.2.1.41 | - | -
rxn03008: Androstan-3alpha,17beta-diol:NAD+ oxidoreductase | NADH + H+ + Androstanolone → NAD + Androstan-3alpha,17beta-diol | cytosol | 1.1.1.53 | - | -
rxn03102: 1-(1-Alkenyl)-sn-glycero-3-phosphocholine acylhydrolase | H2O + 1-Alkenylglycerophosphocholine → H+ + Glycerophosphocholine + Alkenate | cytosol | 3.1.1.5 | - | -
rxn03123: UDPgalactose:beta-D-galactosyl-1,4-N-acetyl-D-glucosamine | UDP-galactose + N-Acetyllactosamine ⇌ UDP + alpha-D-Galactosyl-1,3-beta-D-galactosyl-1,4-N-acetyl-D-glucosamine | cytosol | 2.4.1.87 | - | -
rxn03158: UDPgalactose:beta-D-galactosyl-beta-1,4-N-acetyl-D-glucosaminyl- | UDP-galactose + beta-D-Galactosyl-beta-1,4-N-acetyl-D-glucosaminylglycopeptide ⇌ UDP + alpha-D-Galactosyl-1,3-D-galactosylbeta-1,4-N-acetyglucosaminyl- glycopeptide | cytosol | 2.4.1.87 | - | -
rxn03199: 16alpha-Hydroxyandrost-4-ene-3,17-dione delta5-delat4-isomerase | NADPH + H+ + 4-Androsten-16alpha-ol-3,17-dione ⇌ NADP + 16alpha-Hydroxydehydroepiandrosterone | cytosol | 1.1.1.145, 5.3.3.1 | - | -
rxn03264: ATP:L-methione S-adenosyltransferase | H2O + ATP + Selenomethionine ⇌ Phosphate + PPi + Se-Adenosylselenomethionine | cytosol | 2.5.1.6 | - | -
rxn03269: dTDP-6-deoxy-L-mannose:NADP+ 4-oxidoreductase | NADPH + H+ + GDP-4-oxo-L-rhamnose → NADP + GDP-L-rhamnose | cytosol | 1.1.1.133 | - | -
rxn03282 | NAD + 5beta-Cholestane-3alpha,7alpha,26-triol ⇌ NADH + H+ + 3alpha,7alpha-Dihydroxy-5beta-cholestan-26-al | cytosol | 1.1.1.1 | - | -
rxn03106: 3alpha,7alpha-Dihydroxy-5beta-cholestan-26-al:NAD+ oxidoreductase | H2O + NAD + 3alpha,7alpha-Dihydroxy-5beta-cholestan-26-al → NADH + 2 H+ + 3alpha,7alpha-Dihydroxy-5beta-cholestanate | cytosol | 1.2.1.3 | - | -
rxn03319: 11-Deoxycortisol delta5-delat4-isomerase | NADPH + H+ + Cortodoxone ⇌ NADP + 17alpha,21-Dihydroxypregnenolone | cytosol | 1.1.1.145, 5.3.3.1 | - | -
rxn03372: ATP:adenylylsulfate 3'-phosphotransferase | ATP + Adenylylselenate ⇌ ADP + H+ + 3'-Phosphoadenylylselenate | cytosol | 2.7.1.25 | - | -
rxn03387: Bilirubin beta-diglucuronide glucuronosohydrolase | 2 H2O + 4 H+ + Bilirubin-bisglucuronoside → 2 Glucuronate + D-Urobilinogen | cytosol | 3.2.1.31 | - | -
rxn11641: Bilirubin beta-diglucuronide glucuronosohydrolase | 2 H2O + 6 H+ + Bilirubin-bisglucuronoside + Donor ⇌ 2 Glucuronate + D-Urobilinogen + Oxidized donor | cytosol | 1.-.-.-, 3.2.1.31 | - | -
rxn03409: Undecaprenyl-diphospho-N-acetylmuramoyl-(N-acetylglucosamine)- | ATP + NH3 + Undecaprenyl-diphospho-N-acetylmuramoyl--N-acetylglucosamine-L-ala-D-glu-meso-2-6-diaminopimeloyl-D-ala-D-ala → ADP + Phosphate + H+ + Undecaprenyl-diphospho-N-acetylmuramoyl-(N-acetylglucosamine)-L-alanyl-D-glutaminyl-meso-2,6-diaminopimeloyl-D-alanyl-D-alanine | cytosol | 6.3.1.2 | - | -
rxn06838: L-Alanyl-tRNA:UDP-N-acetylmuramoyl-L-alanyl-D-glutamyl-L-lysyl-D- | Undecaprenyl-diphospho-N-acetylmuramoyl-(N-acetylglucosamine)-L-alanyl-D-glutaminyl-meso-2,6-diaminopimeloyl-D-alanyl-D-alanine + 5 Glycyl-tRNA(Gly) → 5 H+ + Undecaprenyl-diphospho-N-acetylmuramoyl-(N-acetylglucosamine)-L- alanyl-D-glutaminyl-meso-2,6-diaminopimeloyl-(glycyl)5-D-alanyl-D- alanine + 5 tRNA(Gly) | cytosol | 2.3.2.10 | - | -
rxn06837: L-Alanyl-tRNA:UDP-N-acetylmuramoyl-L-alanyl-D-glutamyl-L-lysyl-D- | 4 H+ + Undecaprenyl-diphospho-N-acetylmuramoyl-(N-acetylglucosamine)-L- alanyl-D-isoglutaminyl-L-lysyl-(glycyl)5-D-alanyl-D-alanine + 5 tRNA(Gly) → Undecaprenyl-diphospho-N-acetylmuramoyl-(N-acetylglucosamine)-L-alanyl-D-isoglutaminyl-L-lysyl-D-alanyl-D-alanine + 5 Glycyl-tRNA(Gly) | cytosol | 2.3.2.10 | - | -
rxn06836: L-Alanyl-tRNA:UDP-N-acetylmuramoyl-L-alanyl-D-glutamyl-L-lysyl-D- | Undecaprenyl-diphospho-N-acetylmuramoyl-(N-acetylglucosamine)-L-alanyl-D-glutaminyl-L-lysyl-D-alanyl-D-alanine + 5 Glycyl-tRNA(Gly) → 5 H+ + Undecaprenyl-diphospho-N-acetylmuramoyl-(N-acetylglucosamine)-L- alanyl-D-glutaminyl-L-lysyl-(glycyl)5-D-alanyl-D-alanine + 5 tRNA(Gly) | cytosol | 2.3.2.10 | - | -
rxn03462: Gal-beta1->3GalNAc-beta1->4Gal-beta1->4Glc-beta1->1'Cer | H2O + GA1 → Galactose + GA2 | cytosol | 3.2.1.23 | - | -
rxn02495: beta-D-Galactosyl-1,4-beta-D-glucosylceramide | H2O + GA2 → N-Acetyl-D-chondrosamine + LacCer | cytosol | 3.2.1.52 | - | -
rxn03465: Acylneuraminyl hydrolase | H2O + GQ1 → Neu5Ac + GT1b | cytosol | 3.2.1.18 | - | -
rxn03467 | H2O + GT1b → Neu5Ac + GD1b | cytosol | 3.2.1.18 | - | -
rxn03548 | trans-3-Chloro-2-propene-1-ol → 2 H+ + 3-Chloroallyl aldehyde | cytosol | 1.1.1.1 | - | -
rxn03553: ADPglucose:sn-glycerol-3-phosphate 2-beta-D-glucosyltransferase | H2O + 3-Chloroallyl aldehyde → 3 H+ + cis-3-Chloroacrylic acid | cytosol | 1.2.1.3 | - | -
rxn03549 | cis-3-Chloro-2-propene-1-ol → 2 H+ + 3-Chloroallyl aldehyde | cytosol | 1.1.1.1 | - | -
rxn03608: 2-Hydroxy-5-methyl-cis,cis-muconic semialdehyde formylhydrolase | H2O + 2-Hydroxy-5-methyl-cis,cis-muconic semialdehyde → Formate + H+ + 2-Oxohex-trans-4-enoate | cytosol | 3.7.1.9 | - | -
rxn06947: Formyl-L-methionyl peptide amidohydrolase | H2O + Formyl-L-methionyl peptide ⇌ Formate + H+ + Methionyl peptide | cytosol | 3.5.1.88 | - | -
rxn03891: trans-hexaprenyltranstransferase | Isopentenyldiphosphate + all-trans-Hexaprenyl diphosphate → PPi + all-trans-Heptaprenyl diphosphate | cytosol | 2.5.1.30 | - | -
rxn12008 | Isopentenyldiphosphate + all-trans-Heptaprenyl diphosphate → PPi + Farnesylfarnesylgeraniol | cytosol | 2.5.1.- | - | -
rxn05028: (E)-octaprenyl-diphosphate:isopentenyl-diphosphate | Isopentenyldiphosphate + Farnesylfarnesylgeraniol → PPi + Solanesyl diphosphate | cytosol | 2.5.1.11 | - | -
rxn14012: (E)-nonaprenyl-diphosphate:isopentenyl-diphosphatenonaprenyltranstransferase | Isopentenyldiphosphate + Solanesyl diphosphate → PPi + all trans Decaprenyl diphosphate | cytosol | 2.5.1.- | - | -
rxn05030: di-trans,poly-cis-decaprenyl-diphosphate:isopentenyl-diphosphate | Isopentenyldiphosphate + all trans Decaprenyl diphosphate → PPi + Bactoprenyl diphosphate | cytosol | 2.5.1.31 | - | -
rxn08958: murein polymerizing transglycosylase 2 (three linked units) | Undecaprenyl-diphospho-N-acetylmuramoyl--N-acetylglucosamine-L-ala-D-glu-meso-2-6-diaminopimeloyl-D-ala-D-ala + two linked disacharide pentapeptide murein units (uncrosslinked, middle of chain) ⇌ Bactoprenyl diphosphate + three linked disacharide pentapeptide murein units (uncrosslinked, middle of chain) | cytosol | - | - | -
rxn08889: murein crosslinking transpeptidase 1A:(A2pm->D-ala) (periplasm) | three linked disacharide pentapeptide murein units (uncrosslinked, middle of chain) ⇌ 2 D-Alanine + three disacharide linked murein units (pentapeptide crosslinked tetrapeptide (A2pm->D-ala) tetrapeptide corsslinked tetrapeptide (A2pm->D-ala)) (middle of chain) | cytosol | - | - | -
rxn08890: murein D,D-carboxypeptidase (murein5px4p) (periplasm) | H2O + two disacharide linked murein units, pentapeptide crosslinked tetrapeptide (A2pm->D-ala) (middle of chain) ⇌ D-Alanine + two disacharide linked murein units, tetrapeptide corsslinked tetrapeptide (A2pm->D-ala) (middle of chain) | cytosol | 3.4.16.4 | - | -
rxn08891: murein D,D-carboxypeptidase (murein5px4px4p) (periplasm) | H2O + three disacharide linked murein units (pentapeptide crosslinked tetrapeptide (A2pm->D-ala) tetrapeptide corsslinked tetrapeptide (A2pm->D-ala)) (middle of chain) ⇌ D-Alanine + three disacharide linked murein units (tetrapeptide crosslinked tetrapeptide (A2pm->D-ala) & tetrapeptide corsslinked tetrapeptide (A2pm->D-ala)) (middle of chain) | cytosol | 3.4.16.4 | - | -
rxn08892: murein D,D-carboxypeptidase (murein5p5p) (periplasm) | H2O + two linked disacharide pentapeptide murein units (uncrosslinked, middle of chain) ⇌ D-Alanine + two linked disacharide pentapeptide and tetrapeptide murein units (uncrosslinked, middle of chain) | cytosol | 3.4.16.4 | - | -
rxn08893: murein D,D-carboxypeptidase (murein5p4p) (periplasm) | H2O + two linked disacharide pentapeptide and tetrapeptide murein units (uncrosslinked, middle of chain) ⇌ D-Alanine + two linked disacharide tetrapeptide murein units (uncrosslinked, middle of chain) | cytosol | 3.4.16.4 | - | -
rxn08894: murein D,D-carboxypeptidase (murein5p3p) (periplasm) | H2O + two linked disacharide pentapeptide and tripeptide murein units (uncrosslinked, middle of chain) ⇌ D-Alanine + two linked disacharide tetrapeptide and tripeptide murein units (uncrosslinked, middle of chain) | cytosol | 3.4.16.4 | - | -
rxn08927: murein L,D-carboxypeptidase (murein4p4p) (periplasm) | H2O + two linked disacharide tetrapeptide murein units (uncrosslinked, middle of chain) ⇌ D-Alanine + two linked disacharide tetrapeptide and tripeptide murein units (uncrosslinked, middle of chain) | cytosol | 3.4.17.13 | - | -
rxn08929: murein L,D-carboxypeptidase (murein4p3p) (periplasm) | H2O + two linked disacharide tetrapeptide and tripeptide murein units (uncrosslinked, middle of chain) ⇌ D-Alanine + two linked disacharide tripeptide murein units (uncrosslinked, middle of chain) | cytosol | 3.4.17.13 | - | -
rxn08897: murein D,D-endopeptidase (murein5px4p) (periplasm) | H2O + two disacharide linked murein units, pentapeptide crosslinked tetrapeptide (A2pm->D-ala) (middle of chain) ⇌ two linked disacharide pentapeptide and tetrapeptide murein units (uncrosslinked, middle of chain) | cytosol | - | - | -
rxn03902: UDPMurAc(oyl-L-Ala-D-gamma-Glu-L-Lys-D-Ala-D-Ala):undecaprenyl- | Undecaprenylphosphate + UDP-N-acetylmuramoyl-L-alanyl-D-glutamyl-L-lysyl-D-alanyl-D-alanine ⇌ UMP + N-acetylmuramoyl-L-alanyl-D-glutamyl-L-lysyl-D-alanyl-D-alanine-diphosphoundecaprenol | cytosol | 2.7.8.13 | - | -
rxn03405: UDP-N-acetylglucosamine-N-acetylmuramyl-(pentapeptide)pyrophosphoryl-undecaprenol N-acetylglucosamine transferase | UDP-N-acetylglucosamine + N-acetylmuramoyl-L-alanyl-D-glutamyl-L-lysyl-D-alanyl-D-alanine-diphosphoundecaprenol ⇌ UDP + Undecaprenyl-diphospho-N-acetylmuramoyl-(N-acetylglucosamine)-L-alanyl-D-glutamyl-L-lysyl-D-alanyl-D-alanine | cytosol | 2.4.1.227 | - | -
rxn03406: Undecaprenyl-diphospho-N-acetylmuramoyl-(N-acetylglucosamine)- | ATP + NH3 + Undecaprenyl-diphospho-N-acetylmuramoyl-(N-acetylglucosamine)-L-alanyl-D-glutamyl-L-lysyl-D-alanyl-D-alanine → ADP + Phosphate + H+ + Undecaprenyl-diphospho-N-acetylmuramoyl-(N-acetylglucosamine)-L-alanyl-D-glutaminyl-L-lysyl-D-alanyl-D-alanine | cytosol | 6.3.1.2 | - | -
rxn04137: L-serine:NADP+ 3-oxidoreductase | NADPH + H+ + 2-Aminomalonate semialdehyde → NADP + L-Serine | cytosol | 1.1.1.276 | - | -
rxn10111: Phosphatidylserine syntase (Ecoli) | L-Serine + CDP-diacylglycerol → CMP + phosphatidylserine (Ecoli) | cytosol | 2.7.8.8 | - | -
rxn10110: Phosphatidylserine decarboxylase (Ecoli) | H+ + phosphatidylserine (Ecoli) → CO2 + Phosphatidylethanolamine (Ecoli) | cytosol | 4.1.1.65 | - | -
rxn04286 | dTDP-4-oxo-6-deoxy-D-glucose ⇌ dTDP-3-oxo-6-deoxy-D-glucose | cytosol | - | - | -
rxn04866 | NADPH + H+ + GDP-4-keto-6-L-deoxygalactose → NADP + GDP-L-fucose | cytosol | 1.1.1.271 | - | -
rxn06581: GDP-L-fucose:beta-D-galactosyl-R 2-fucosyltransferase | GDP-L-fucose + beta-D-Galactosyl-R ⇌ GDP + alpha-L-Fucosyl-1,2-beta-D-galactosyl-R | cytosol | 2.4.1.69 | - | -
rxn05050: 5'-ribonucleotide phosphohydrolase | H2O + 5'-Ribonucleotide → Phosphate + H+ + Ribonucleoside | cytosol | 3.1.3.5 | - | -
rxn05274: KAS1 | 10 NADPH + 14 H+ + 5 Malonyl-CoA + Isobutyryl-CoA → 4 H2O + 10 NADP + 6 CoA + 5 CO2 + fa1 | cytosol | 2.3.1.41 | - | -
rxn05247: FACOAL140(ISO) | ATP + CoA + H+ + fa1 → PPi + AMP + fa1coa | cytosol | 6.2.1.3 | - | -
rxn10216: isotetradecanoyl-1-acylglycerol-3-phosphate O-acyltransferase | fa1coa + 1-isotetradecanoyl-sn-glycerol 3-phosphate → CoA + 1,2-diisotetradecanoyl-sn-glycerol 3-phosphate | cytosol | 2.3.1.51 | - | -
rxn10240: isotetradecanoyl-phosphatidic acid phosphatase | H2O + 1,2-diisotetradecanoyl-sn-glycerol 3-phosphate → Phosphate + H+ + 1,2-Diisotetradecanoyl-sn-glycerol | cytosol | 3.1.3.4 | - | -
rxn10255: isotetradecanoyl-Diacylglycerol kinase | ATP + 1,2-Diisotetradecanoyl-sn-glycerol → ADP + 1,2-diisotetradecanoyl-sn-glycerol 3-phosphate | cytosol | 2.7.1.107 | - | -
rxn10404: fatty-acid--CoA ligase (Iso-C14:0) | ATP + CoA + H+ + fa1 → PPi + AMP + Iso-C14:0 CoA | cytosol | 6.2.1.3 | - | -
rxn05275: KAS11 | 12 NADPH + 17 H+ + 6 Malonyl-CoA + Isovaleryl-CoA → 5 H2O + 12 NADP + 7 CoA + 6 CO2 + fa11 | cytosol | 2.3.1.41 | - | -
rxn05252: FACOAL170(ISO) | ATP + CoA + H+ + fa11 → PPi + AMP + fa11coa | cytosol | 6.2.1.3 | - | -
rxn10214: isoheptadecanoyl-1-acylglycerol-3-phosphate O-acyltransferase | fa11coa + 1-isoheptadecanoyl-sn-glycerol 3-phosphate → CoA + 1,2-diisoheptadecanoyl-sn-glycerol 3-phosphate | cytosol | 2.3.1.51 | - | -
rxn10238: isoheptadecanoyl-phosphatidic acid phosphatase | H2O + 1,2-diisoheptadecanoyl-sn-glycerol 3-phosphate → Phosphate + H+ + 1,2-Diisoheptadecanoyl-sn-glycerol | cytosol | 3.1.3.4 | - | -
rxn10253: isoheptadecanoyl-Diacylglycerol kinase | ATP + 1,2-Diisoheptadecanoyl-sn-glycerol → ADP + 1,2-diisoheptadecanoyl-sn-glycerol 3-phosphate | cytosol | 2.7.1.107 | - | -
rxn10409: fatty-acid--CoA ligase (Iso-C17:0) | ATP + CoA + H+ + fa11 → PPi + AMP + Iso-C17:0 CoA | cytosol | 6.2.1.3 | - | -
rxn05276: KAS12 | 12 NADPH + 17 H+ + 6 Malonyl-CoA + 2-Methylbutyryl-CoA → 5 H2O + 12 NADP + 7 CoA + 6 CO2 + fa12 | cytosol | 2.3.1.41 | - | -
rxn05251: FACOAL170(anteiso) | ATP + CoA + H+ + fa12 → PPi + AMP + fa12coa | cytosol | 6.2.1.3 | - | -
rxn10215: anteisoheptadecanoyl-1-acylglycerol-3-phosphate O-acyltransferase | fa12coa + 1-anteisoheptadecanoyl-sn-glycerol 3-phosphate → CoA + 1,2-dianteisoheptadecanoyl-sn-glycerol 3-phosphate | cytosol | 2.3.1.51 | - | -
rxn10239: anteisoheptadecanoyl-phosphatidic acid phosphatase | H2O + 1,2-dianteisoheptadecanoyl-sn-glycerol 3-phosphate → Phosphate + H+ + 1,2-Dianteisoheptadecanoyl-sn-glycerol | cytosol | 3.1.3.4 | - | -
rxn10254: anteisoheptadecanoyl-Diacylglycerol kinase | ATP + 1,2-Dianteisoheptadecanoyl-sn-glycerol → ADP + 1,2-dianteisoheptadecanoyl-sn-glycerol 3-phosphate | cytosol | 2.7.1.107 | - | -
rxn10408: fatty-acid--CoA ligase (anteiso-C17:0) | ATP + CoA + H+ + fa12 → PPi + AMP + Anteiso-C17:0 CoA | cytosol | 6.2.1.3 | - | -
rxn05278: KAS3 | 10 NADPH + 14 H+ + 5 Malonyl-CoA + Isovaleryl-CoA → 4 H2O + 10 NADP + 6 CoA + 5 CO2 + fa3 | cytosol | 2.3.1.41 | - | -
rxn05249: FACOAL150(ISO) | ATP + CoA + H+ + fa3 → PPi + AMP + fa3coa | cytosol | 6.2.1.3 | - | -
rxn10217: isopentadecanoyl-1-acylglycerol-3-phosphate O-acyltransferase | fa3coa + 1-isopentadecanoyl-sn-glycerol 3-phosphate → CoA + 1,2-diisopentadecanoyl-sn-glycerol 3-phosphate | cytosol | 2.3.1.51 | - | -
rxn10241: isopentadecanoyl-phosphatidic acid phosphatase | H2O + 1,2-diisopentadecanoyl-sn-glycerol 3-phosphate → Phosphate + H+ + 1,2-Diisopentadecanoyl-sn-glycerol | cytosol | 3.1.3.4 | - | -
rxn10256: isopentadecanoyl-Diacylglycerol kinase | ATP + 1,2-Diisopentadecanoyl-sn-glycerol → ADP + 1,2-diisopentadecanoyl-sn-glycerol 3-phosphate | cytosol | 2.7.1.107 | - | -
rxn10406: fatty-acid--CoA ligase (Iso-C15:0) | ATP + CoA + H+ + fa3 → PPi + AMP + Iso-C15:0 CoA | cytosol | 6.2.1.3 | - | -
rxn05279: KAS4 | 10 NADPH + 14 H+ + 5 Malonyl-CoA + 2-Methylbutyryl-CoA → 4 H2O + 10 NADP + 6 CoA + 5 CO2 + fa4 | cytosol | 2.3.1.41 | - | -
rxn05248: FACOAL150(anteiso) | ATP + CoA + H+ + fa4 → PPi + AMP + fa4coa | cytosol | 6.2.1.3 | - | -
rxn10218: anteisopentadecanoyl-1-acylglycerol-3-phosphate O-acyltransferase | fa4coa + 1-anteisopentadecanoyl-sn-glycerol 3-phosphate → CoA + 1,2-dianteisopentadecanoyl-sn-glycerol 3-phosphate | cytosol | 2.3.1.51 | - | -
rxn10242: anteisopentadecanoyl-phosphatidic acid phosphatase | H2O + 1,2-dianteisopentadecanoyl-sn-glycerol 3-phosphate → Phosphate + H+ + 1,2-Dianteisopentadecanoyl-sn-glycerol | cytosol | 3.1.3.4 | - | -
rxn10257: anteisopentadecanoyl-Diacylglycerol kinase | ATP + 1,2-Dianteisopentadecanoyl-sn-glycerol → ADP + 1,2-dianteisopentadecanoyl-sn-glycerol 3-phosphate | cytosol | 2.7.1.107 | - | -
rxn10405: fatty-acid--CoA ligase (anteiso-C15:0) | ATP + CoA + H+ + fa4 → PPi + AMP + Anteiso-C15:0 CoA | cytosol | 6.2.1.3 | - | -
rxn05280: KAS6 | 12 NADPH + 17 H+ + 6 Malonyl-CoA + Isobutyryl-CoA → 5 H2O + 12 NADP + 7 CoA + 6 CO2 + fa6 | cytosol | 2.3.1.41 | - | -
rxn05250: FACOAL160(ISO) | ATP + CoA + H+ + fa6 → PPi + AMP + fa6coa | cytosol | 6.2.1.3 | - | -
rxn10219: isohexadecanoyl-1-acylglycerol-3-phosphate O-acyltransferase | fa6coa + 1-isohexadecanoyl-sn-glycerol 3-phosphate → CoA + 1,2-diisohexadecanoyl-sn-glycerol 3-phosphate | cytosol | 2.3.1.51 | - | -
rxn10243: isohexadecanoyl-phosphatidic acid phosphatase | H2O + 1,2-diisohexadecanoyl-sn-glycerol 3-phosphate → Phosphate + H+ + 1,2-Diisohexadecanoyl-sn-glycerol | cytosol | 3.1.3.4 | - | -
rxn10258: isohexadecanoyl-Diacylglycerol kinase | ATP + 1,2-Diisohexadecanoyl-sn-glycerol → ADP + 1,2-diisohexadecanoyl-sn-glycerol 3-phosphate | cytosol | 2.7.1.107 | - | -
rxn10407: fatty-acid--CoA ligase (Iso-C16:0) | ATP + CoA + H+ + fa6 → PPi + AMP + Iso-C16:0 CoA | cytosol | 6.2.1.3 | - | -
rxn05762: Chloride:hydrogen-peroxide oxidoreductase | H2O2 + 2 Cl- + 2 RH ⇌ 2 H2O + 2 RCl | cytosol | 1.11.1.10 | - | -
rxn05763: Dinucleotide nucleotidohydrolase | H2O + Dinucleotide → 2 Mononucleotide | cytosol | 3.6.1.9 | - | -
rxn05778 | NADH + NH3 + 2-Oxo acid → H2O + NAD + alpha-Amino acid | cytosol | 1.4.1.1, 1.4.1.2, 1.4.1.3, 1.4.1.4, 1.4.1.5, 1.4.1.7, 1.4.1.8, 1.4.1.9, 1.4.1.10, 1.4.1.12, 1.4.1.15, 1.4.1.19, 1.4.1.20 | - | -
rxn05779 | NADPH + NH3 + 2-Oxo acid → H2O + NADP + alpha-Amino acid | cytosol | 1.4.1.1, 1.4.1.2, 1.4.1.3, 1.4.1.4, 1.4.1.5, 1.4.1.7, 1.4.1.8, 1.4.1.9, 1.4.1.10, 1.4.1.12, 1.4.1.15, 1.4.1.19, 1.4.1.20 | - | -
rxn05853: Aldehyde:NAD+ oxidoreductase | H2O + NAD + RCHO → NADH + Carboxylic acid + 2 H+ | cytosol | 1.2.1.3 | - | -
rxn05856: 3-Acylpyruvate acylhydrolase | H2O + 3-Acylpyruvate → Pyruvate + Carboxylic acid + H+ | cytosol | 3.7.1.5 | - | -
rxn05872: Secondary_alcohol:NAD+ oxidoreductase | NADH + H+ + Ketone → NAD + Secondary alcohol | cytosol | 1.1.1.1 | - | -
rxn05874: Orthophosphoric-monoester phosphohydrolase (alkaline optimum) | H2O + Phosphate monoester → Phosphate + Alcohol + H+ | cytosol | 3.1.3.1, 3.1.3.2 | - | -
rxn05934: L-Histidinal:NAD+ oxidoreductase | 2 NADH + H+ + L-Histidine → H2O + 2 NAD + L-Histidinal | cytosol | 1.1.1.23 | - | -
rxn05962: 2-Lysophosphatidylcholine acylhydrolase | 2 H2O + Lecithin → 2 Carboxylic acid + 2 H+ + Glycerophosphocholine | cytosol | 3.1.1.5 | - | -
rxn05994: acyl-[acyl-carrier-protein]:NAD+ oxidoreductase | NADH + H+ + trans-2,3-Dehydroacyl-[acyl-carrier protein] → NAD + Acyl-[acyl-carrier protein] | cytosol | 1.3.1.9 | - | -
rxn05995: Acyl-[acyl-carrier protein]:NADP+ oxidoreductase (A-specific) | NADPH + H+ + trans-2,3-Dehydroacyl-[acyl-carrier protein] → NADP + Acyl-[acyl-carrier protein] | cytosol | 1.3.1.10, 1.3.1.39 | - | -
rxn06108: NADH:ubiquinone oxidoreductase | NADH + H+ + Q → NAD + QH2 | cytosol | 1.6.5.3 | - | -
rxn06155: 1-Haloalkane halidohydrolase | H2O + 1-Haloalkane ⇌ H+ + 1-Alcohol + Halide | cytosol | 3.8.1.5 | - | -
rxn06500: (S)-2-haloacid halidohydrolase | H2O + (S)-2-Haloacid ⇌ 2 H+ + Halide + (R)-2-Hydroxyacid | cytosol | 3.8.1.2, 3.8.1.10 | - | -
rxn06182: Protein-tyrosine-phosphate phosphohydrolase | H2O + Protein tyrosine phosphate → Phosphate + H+ + Protein tyrosine | cytosol | 3.1.3.48 | - | -
rxn06244: UDPgalactose:beta-D-galactosyl-1,4-N-acetyl-D-glucosaminide | UDP-galactose + beta-D-Galactosyl-1,4-N-acetyl-D-glucosaminyl-R ⇌ UDP + alpha-D-Galactosyl-1,3-beta-D-galactosyl-1,4-N-acetyl-D- glucosaminyl-R | cytosol | 2.4.1.87 | - | -
rxn06285 | S-Adenosyl-L-methionine + DNA adenine → S-Adenosyl-homocysteine + H+ + DNA 6-methylaminopurine | cytosol | 2.1.1.72 | - | -
rxn06298: tRNA-uridine uracilmutase | tRNA uridine → tRNA pseudouridine | cytosol | 5.4.99.12 | - | -
rxn06328: alpha-L-fucoside fucohydrolase | H2O + alpha-L-Fucoside → Alcohol + L-Fucose | cytosol | 3.2.1.51 | - | -
rxn06381: ADP-D-ribosyl-[dinitrogen reductase] ADPribosylhydrolase | H2O + ADP-D-ribosyl-[dinitrogen reductase] ⇌ ADP-D-ribose + [Dinitrogen reductase] | cytosol | 3.2.2.24 | - | -
rxn06394 | H2O + GM3 → Neu5Ac + LacCer | cytosol | 3.2.1.18 | - | -
rxn06412: R-CHOH-R':NADP+ oxidoreductase | NADPH + H+ + R-CO-R' → NADP + R-CHOH-R' | cytosol | 1.1.1.184 | - | -
rxn06485: tRNA-guanine:queuine tRNA-ribosyltransferase | Base Q + tRNA guanine → H+ + Guanine + tRNA queuine | cytosol | 2.4.2.29 | - | -
rxn06489: Monoamide of a dicarboxylic acid amidohydrolase | H2O + Monoamide of a dicarboxylic acid → NH3 + Dicarboxylate | cytosol | 3.5.1.3 | - | -
rxn06525: NADH:protein-disulfide oxidoreductase | NAD + Protein dithiol → NADH + H+ + Protein disulfide | cytosol | 1.8.1.8 | - | -
rxn06526: NADPH:protein-disulfide oxidoreductase | NADP + Protein dithiol ⇌ NADPH + H+ + Protein disulfide | cytosol | 1.8.1.8 | - | -
rxn06565: UDPglucose:poly(glycerol-phosphate) alpha-D-glucosyltransferase | UDP-glucose + (Glycerophosphate)n ⇌ UDP + alpha-D-Glucosylpoly(glycerol phosphate) | cytosol | 2.4.1.52 | - | -
rxn06584: S-(2-Hydroxyacyl)glutathione hydrolase | H2O + S-(2-Hydroxyacyl)glutathione → GSH + 2-Hydroxy carboxylate | cytosol | 3.1.2.6 | - | -
rxn08171: arsenate reductase | 2 GSH + 2 H+ + Arsenate ⇌ H2O + Oxidized glutathione + Arsenite | cytosol | 1.20.4.1 | - | -
rxn06624: Aminoacyl-tRNA aminoacylhydrolase | H2O + N-Substituted aminoacyl-tRNA → H+ + tRNA + N-Substituted amino acid | cytosol | 3.1.1.29 | - | -
rxn06701: Digalactosyl-diacylglycerol galactohydrolase | H2O + DGDG → Galactose + MGDG | cytosol | 3.2.1.22 | - | -
rxn06726: Biotin:apo-[acetyl-CoA:carbondioxide ligase (ADP-forming)] ligase | ATP + H+ + BIOT + Apo-[acetyl-CoA carboxylase] → PPi + AMP + Holo-[acetyl-CoA carboxylase] | cytosol | 6.3.4.15 | - | -
rxn06741: UDP-N-acetyl-D-galactosamine:D-glucuronyl-N-acetyl-1,3-beta-D- | UDP-N-acetyl-D-galactosamine + D-Glucuronyl-N-acetyl-1,3-beta-D-galactosaminylproteoglycan ⇌ UDP + N-Acetyl-beta-D-galactosaminyl-1,4-beta-D-glucuronyl-N-acetyl-1,3- beta-D-galactosaminylproteoglycan | cytosol | 2.4.1.175 | - | -
rxn06760 | H2O + GD1a → Neu5Ac + GM1 | cytosol | 3.2.1.18 | - | -
rxn06751: D-Galactosyl-N-acetyl-D-galactosaminyl-(N-acetylneuraminyl)-D- | H2O + GM1 → Galactose + GM2 | cytosol | 3.2.1.23 | - | -
rxn06752 | H2O + GM2 → Neu5Ac + GA2 | cytosol | 3.2.1.18 | - | -
rxn06768: Formate acetyltransferase-glycine | S-Adenosyl-L-methionine + Dihydroflavodoxin + [Formate C-acetyltransferase]-glycine ⇌ L-Methionine + 5'-Deoxyadenosine + Flavodoxin semiquinone + [Formate C-acetyltransferase]-glycin-2-yl radical | cytosol | 1.97.1.4 | - | -
rxn07437: L-methionine:thioredoxin-disulfide S-oxidoreductase | H2O + L-Methionine + trdox ⇌ trdrd + L-Methionine (S)-S-oxide | cytosol | 1.8.4.11, 1.8.4.13 | - | -
rxn05733: cysteine synthase (Thiosulfate) | H2S2O3 + O-Acetyl-L-serine + trdrd → Acetate + Sulfite + L-Cysteine + trdox | cytosol | 4.2.99.8, 2.5.1.47, 2.5.1.49 | - | -
rxn06595: peptide-L-methionine:thioredoxin-disulfide S-oxidoreductase | H2O + trdox + Peptide-L-methionine ⇌ trdrd + Peptide-L-methionine (S)-S-oxide | cytosol | 1.8.4.11 | - | -
rxn06641: 2'-Deoxyribonucleoside diphosphate:oxidized-thioredoxin | trdrd + Ribonucleoside diphosphate → H2O + 2'-Deoxyribonucleoside diphosphate + trdox | cytosol | 1.17.4.1 | - | -
rxn07438: peptide-methionine:thioredoxin-disulfide S-oxidoreductase | H2O + trdox + Peptide-L-methionine ⇌ trdrd + Peptide-L-methionine (R)-S-oxide | cytosol | 1.8.4.12 | - | -
rxn06648: 2'-Deoxyribonucleoside triphosphate:oxydized-thioredoxin | Ribonucleoside triphosphate + trdrd → H2O + 2'-Deoxyribonucleoside triphosphate + trdox | cytosol | 1.17.4.2 | - | -
rxn07439: L-methionine:thioredoxin-disulfide S-oxidoreductase [L-methionine | H2O + L-Methionine + trdox ⇌ trdrd + L-Methionine (R)-S-oxide | cytosol | 1.8.4.14 | - | -
rxn06823: Cyanoglycoside glucohydrolase | H2O + Cyanoglycoside → D-Glucose + Cyanohydrin | cytosol | 3.2.1.21 | - | -
rxn06889 | cis-3-Chloro-2-propene-1-ol → 2 H+ + cis-3-Chloroallyl aldehyde | cytosol | 1.1.1.1 | - | -
rxn06958: rubredoxin:superoxide oxidoreductase | 2 H+ + O2- + Reduced rubredoxin ⇌ H2O2 + Oxidized rubredoxin | cytosol | 1.15.1.2 | - | -
rxn07056 | H2O + Amide → NH3 + Carboxylic acid | cytosol | 3.5.1.1, 3.5.1.2, 3.5.1.3, 3.5.1.4, 3.5.1.5, 3.5.1.6, 3.5.1.12, 3.5.1.19, 3.5.1.20, 3.5.1.29, 3.5.1.30, 3.5.1.35, 3.5.1.38, 3.5.1.42, 3.5.1.43, 3.5.1.44 | - | -
rxn07059 | NH3 + Amide → H2O + H+ + Amidines | cytosol | 3.5.3.5, 3.5.3.6, 3.5.3.9, 3.5.3.12, 3.5.3.13 | - | -
rxn07241: alpha-D-glucuronate:N-acetyl-beta-D-galactosaminyl-(1->4)-beta-D- | UDPglucuronate + N-Acetyl-beta-D-galactosaminyl-(1->4)-beta-D- glucuronosylproteoglycan ⇌ UDP + beta-D-Glucuronosyl-(1->3)-N-acetyl-beta-D-galactosaminyl-(1->4)- beta-D-glucuronosylproteoglycan | cytosol | 2.4.1.226 | - | -
rxn07581: protein N6-(octanoyl)lysine:sulfur sulfurtransferase | 2 S-Adenosyl-L-methionine + 2 H2S + Protein N6-(octanoyl)lysine → 2 L-Methionine + 2 5'-Deoxyadenosine + Protein N6-(lipoyl)lysine | cytosol | 2.8.1.8 | - | -
rxn07846 | 2 GTP ⇌ 2 PPi + cdiGMP | cytosol | 4.6.1.- | - | -
rxn07994: 3-oxoacyl-[acyl-carrier-protein] reductase (n-C4:0) | NADPH + H+ + Acetoacetyl-ACP → NADP + (R)-3-Hydroxyacyl-[acyl-carrier protein] | cytosol | 1.1.1.100 | - | -
rxn07997: 3-oxoacyl-[acyl-carrier-protein] synthase (n-C12:1) | H+ + Malonyl-acyl-carrierprotein- + cis-dec-3-enoyl-[acyl-carrier protein] → CO2 + ACP + 3-oxo-cis-dodec-5-enoyl-[acyl-carrier protein] | cytosol | 2.3.1.41 | - | -
rxn08085: 1-tetradec-7-enoyl-sn-glycerol 3-phosphate O-acyltransferase (n-C14:1) | Tetradecenoyl-ACP + 1-tetradec-7-enoyl-sn-glycerol 3-phosphate ⇌ ACP + 1,2-ditetradec-7-enoyl-sn-glycerol 3-phosphate | cytosol | 2.3.1.51 | - | -
rxn08089: 1-octadec-7-enoyl-sn-glycerol 3-phosphate O-acyltransferase (n-C18:1) | Octadecenoyl-ACP + 1-octadec-11-enoyl-sn-glycerol 3-phosphate ⇌ ACP + 1,2-dioctadec-11-enoyl-sn-glycerol 3-phosphate | cytosol | 2.3.1.51 | - | -
rxn13666: b-ketoacyl synthetase (Iso-C13:0) | 6 NADPH + 9 H+ + 3 Malonyl-acyl-carrierprotein- + Iso-C7:0 ACP ⇌ 3 H2O + 6 NADP + 3 CO2 + 3 ACP + Iso-C13:0 ACP | cytosol | 2.3.1.41 | - | -
rxn13667: b-ketoacyl synthetase (Iso-C14:0) | 8 NADPH + 12 H+ + 4 Malonyl-acyl-carrierprotein- + Iso-C6:0 ACP ⇌ 4 H2O + 8 NADP + 4 CO2 + 4 ACP + Iso-C14:0 ACP | cytosol | 2.3.1.41 | - | -
rxn13668: b-ketoacyl synthetase (Iso-C15:0) | 8 NADPH + 12 H+ + 4 Malonyl-acyl-carrierprotein- + Iso-C7:0 ACP ⇌ 4 H2O + 8 NADP + 4 CO2 + 4 ACP + iso-C15:0 ACP | cytosol | 2.3.1.41 | - | -
rxn13669: b-ketoacyl synthetase (C15:0) | 10 NADPH + 15 H+ + 5 Malonyl-acyl-carrierprotein- + Fatty Acid (n-C5:0 ACP) ⇌ 5 H2O + 10 NADP + 5 CO2 + 5 ACP + pentadecanoyl-ACP (n-C15:0ACP) | cytosol | 2.3.1.41 | - | -
rxn13671: b-ketoacyl synthetase (Iso-C16:0) | 10 NADPH + 15 H+ + 5 Malonyl-acyl-carrierprotein- + Iso-C6:0 ACP ⇌ 5 H2O + 10 NADP + 5 CO2 + 5 ACP + Iso-C16:0 ACP | cytosol | 2.3.1.41 | - | -
rxn13672: b-ketoacyl synthetase (Iso-C17:0) | 10 NADPH + 15 H+ + 5 Malonyl-acyl-carrierprotein- + Iso-C7:0 ACP ⇌ 5 H2O + 10 NADP + 5 CO2 + 5 ACP + Iso-C17:0 ACP | cytosol | 2.3.1.41 | - | -
rxn13673: b-ketoacyl synthetase (C17:0) | 12 NADPH + 18 H+ + 6 Malonyl-acyl-carrierprotein- + Fatty Acid (n-C5:0 ACP) ⇌ 6 H2O + 12 NADP + 6 CO2 + 6 ACP + heptadecanoyl-ACP (n-C17:0ACP) | cytosol | 2.3.1.41 | - | -
rxn09068: Phosphatidate phosphatase (n-C18:1) | H2O + 1,2-dioctadec-11-enoyl-sn-glycerol 3-phosphate → Phosphate + H+ + 1,2-Diacyl-sn-glycerol dioctadec-11-enoyl | cytosol | 3.1.3.4 | - | -
rxn08300: diacylglycerol kinase (n-C18:1) | ATP + 1,2-Diacyl-sn-glycerol dioctadec-11-enoyl → ADP + 1,2-dioctadec-11-enoyl-sn-glycerol 3-phosphate | cytosol | 2.7.1.107 | - | -
rxn09064: Phosphatidate phosphatase (n-C14:1) | H2O + 1,2-ditetradec-7-enoyl-sn-glycerol 3-phosphate → Phosphate + H+ + 1,2-Diacyl-sn-glycerol ditetradec-7-enoyl | cytosol | 3.1.3.4 | - | -
rxn08296: diacylglycerol kinase (n-C14:1) | ATP + 1,2-Diacyl-sn-glycerol ditetradec-7-enoyl → ADP + 1,2-ditetradec-7-enoyl-sn-glycerol 3-phosphate | cytosol | 2.7.1.107 | - | -
rxn07987: 3-oxoacyl-[acyl-carrier-protein] reductase (n-C12:1) | NADPH + H+ + 3-oxo-cis-dodec-5-enoyl-[acyl-carrier protein] → NADP + (R)-3-hydroxy-cis-dodec-5-enoyl-[acyl-carrier protein] | cytosol | 1.1.1.100 | - | -
rxn08001: 3-oxoacyl-[acyl-carrier-protein] synthase (n-C18:0) | H+ + Malonyl-acyl-carrierprotein- + Palmitoyl-ACP → CO2 + ACP + 3-Oxooctadecanoyl-[acyl-carrier protein] | cytosol | 2.3.1.41 | - | -
rxn07992: 3-oxoacyl-[acyl-carrier-protein] reductase (n-C18:0) | NADPH + H+ + 3-Oxooctadecanoyl-[acyl-carrier protein] → NADP + R-3-Hydroxyoctadecanoyl-acyl-carrierprotein- | cytosol | 1.1.1.100 | - | -
rxn08083: 1-tetradecanoyl-sn-glycerol 3-phosphate O-acyltransferase (n-C12:0) | Dodecanoyl-ACP + 1-dodecanoyl-sn-glycerol 3-phosphate → ACP + 1,2-didodecanoyl-sn-glycerol 3-phosphate | cytosol | 2.3.1.51 | - | -
rxn09062: Phosphatidate phosphatase (n-C12:0) | H2O + 1,2-didodecanoyl-sn-glycerol 3-phosphate → Phosphate + H+ + 1,2-Diacyl-sn-glycerol didodecanoyl | cytosol | 3.1.3.4 | - | -